AGORA2 Staphylococcus aureus M0351: Phenylalanine metabolism
Organism: Staphylococcus aureus M0351
11 reactions and 11 genes.

- D-Erythrose 4-phosphate + Water + Phosphoenolpyruvate → 2-Dehydro-3-deoxy-D-arabino-heptonate 7-phosphate + hydrogenphosphate in the cytosol. 3-deoxy-D-arabino-heptulosonate 7-phosphate synthetase (EC 4.1.2.15), encoded by unknown gene and UGW_RS12440 and unknown gene. MetaNetX MNXR1486.
- 2-Dehydro-3-deoxy-D-arabino-heptonate 7-phosphate → 3-Dehydroquinate + hydrogenphosphate in the cytosol. 3-dehydroquinate synthase (EC 4.2.3.4), encoded by UGW_RS11125. MetaNetX MNXR1594.
- 3-Dehydroquinate → 3-Dehydroshikimate + Water in the cytosol. 3-dehydroquinate dehydratase, irreversible (EC 4.2.1.10), encoded by UGW_RS07990. MetaNetX MNXR55233.
- 3-Dehydroshikimate + proton + Nicotinamide adenine dinucleotide phosphate - reduced ⇌ Nicotinamide adenine dinucleotide phosphate + Shikimate in the cytosol. shikimate dehydrogenase (EC 1.1.1.25), encoded by UGW_RS11760. MetaNetX MNXR55917.
- ATP + Shikimate → ADP + proton + Shikimate 5-phosphate in the cytosol. shikimate kinase (EC 2.7.1.71), encoded by 1158524.3.1484_1.peg. MetaNetX MNXR4842.
- Phosphoenolpyruvate + Shikimate 5-phosphate ⇌ 5-O-(1-Carboxyvinyl)-3-phosphoshikimate + hydrogenphosphate in the cytosol. 3-phosphoshikimate 1-carboxyvinyltransferase (EC 2.5.1.19), encoded by 1158524.3.1408_6.peg. MetaNetX MNXR4464.
- 5-O-(1-Carboxyvinyl)-3-phosphoshikimate → chorismate + hydrogenphosphate in the cytosol. chorismate synthase (EC 4.2.3.5), encoded by 1158524.3.1410.peg. MetaNetX MNXR1160.
- chorismate → Prephenate in the cytosol. chorismate mutase (EC 5.4.99.5), encoded by 1158524.3.1679_10.peg. MetaNetX MNXR1159.
- L-Arogenate + Oxaloacetate ⇌ L-aspartate + Prephenate in the cytosol. L-arogenate:2-oxoglutarate aminotransferase (EC 2.6.1.57), encoded by 1158524.3.1906_21.peg or 1158524.3.693_17.peg. MetaNetX MNXR8691.
- proton + Prephenate → Carbon dioxide + Water + keto-phenylpyruvate in the cytosol. prephenate dehydratase (EC 4.2.1.51), encoded by 1158524.3.1885_13.peg. MetaNetX MNXR4404.
- 2-Oxoglutarate + L-phenylalanine ⇌ L-glutamate + keto-phenylpyruvate in the cytosol. Phenylalanine Transaminase (EC 2.6.1.1, 2.6.1.42, 2.6.1.5, 2.6.1.57, 2.6.1.58, 2.6.1.9), encoded by 1158524.3.1906_21.peg or 1158524.3.693_17.peg. Rhea 25155; KEGG R00694; MetaNetX MNXR102631.

Genes: 1158524.3.1679_10.peg, 1158524.3.1410.peg, UGW_RS12440, UGW_RS11125, UGW_RS07990, 1158524.3.1906_21.peg, 1158524.3.693_17.peg, 1158524.3.1885_13.peg, 1158524.3.1408_6.peg, UGW_RS11760, 1158524.3.1484_1.peg